One subsystem of EMBL GEMs Pyramidobacter piscolens W5455, a genome-scale metabolic model of Pyramidobacter piscolens W5455: 3 reactions and 3 genes.
The model file names no subsystems; reactions are grouped by the subsystem or pathway that their identifiers have in BiGG, VMH, KEGG or MetaCyc, so a group may be only a fragment of its pathway.

reaction | equation | compartment | EC | gene rule | PMID
Acyl-CoA dehydrogenase (butanoyl-CoA) | Crotonoyl-CoA + H+ + NADH => Butanoyl-CoA + NAD+ | cytosol | 1.3.99.2 | WP_009165378.1 | -
Acyl-CoA dehydrogenase (hexanoyl-CoA) | H+ + Trans-Hex-2-enoyl-CoA + NADH => Hexanoyl-CoA (n-C6:0CoA) + NAD+ | cytosol | 1.3.1.44 | WP_009165378.1 | -
Fatty acid  CoA ligase  tetradecanoate | ATP + CoA + Tetradecanoate (n-C14:0) => AMP + Diphosphate + Tetradecanoyl-CoA (n-C14:0CoA) | cytosol | - | WP_009164987.1 or WP_040550038.1 | -

Subsystem: Fatty Acid Degradation